Alanine, aspartate and glutamate metabolism in Lacticaseibacillus casei LC2W
Subsystem of Lactobacillus casei LC2W (Tjmoutinho/Lactobacillus), a genome-scale metabolic model of Lacticaseibacillus casei LC2W. It holds 13 reactions and 14 genes.
The model file names no subsystems; reactions are grouped by the subsystem or pathway that their identifiers have in BiGG, VMH, KEGG or MetaCyc, so a group may be only a fragment of its pathway.

1. Succinate-semialdehyde:NADP+ oxidoreductase (rxn00509_c), EC 1.2.1.16, 1.2.1.79
   H2O + NADP + 4-Oxobutanoate -> NADPH + Succinate + 2 H+  (cytosol)
   Genes: 999378_._3_._peg_._2387

2. N-Acetyl-L-aspartate amidohydrolase (rxn00345_c), EC 3.5.1.15
   H2O + N-Acetyl-L-aspartate <-> Acetate + L-Aspartate  (cytosol)
   Genes: 999378_._3_._peg_._2898

3. L-Aspartate:2-oxoglutarate aminotransferase (rxn00260_c), EC 2.6.1.1
   2-Oxoglutarate + L-Aspartate <-> L-Glutamate + Oxaloacetate  (cytosol)
   Genes: 999378_._3_._peg_._1629 or 999378_._3_._peg_._297

4. L-Glutamate:ammonia ligase (ADP-forming) (rxn00187_c), EC 6.3.1.2
   ATP + NH3 + L-Glutamate -> ADP + Phosphate + L-Glutamine + H+  (cytosol)
   Genes: 999378_._3_._peg_._1794

5. L-Glutamate:NADP+ oxidoreductase (transaminating) (rxn00085_c), EC 1.4.1.13
   NADP + 2 L-Glutamate <-> NADPH + 2-Oxoglutarate + L-Glutamine + H+  (cytosol)
   Genes: 999378_._3_._peg_._2637 and 999378_._3_._peg_._2638

6. L-Glutamate:NADP+ oxidoreductase (deaminating) (rxn00184_c), EC 1.4.1.3, 1.4.1.4
   H2O + NADP + L-Glutamate <-> NADPH + NH3 + 2-Oxoglutarate + H+  (cytosol)
   Genes: 999378_._3_._peg_._685

7. L-Citrulline:L-aspartate ligase (AMP-forming) (rxn01434_c), EC 6.3.4.5
   ATP + L-Aspartate + Citrulline <-> PPi + AMP + 2 H+ + L-Argininosuccinate  (cytosol)
   Genes: 999378_._3_._peg_._2945

8. 2-(Nomega-L-arginino)succinate arginine-lyase (fumarate-forming) (rxn00802_c), EC 4.3.2.1
   L-Argininosuccinate <-> L-Arginine + Fumarate  (cytosol)
   Genes: 999378_._3_._peg_._2946

9. L-Aspartate ammonia-lyase (rxn00347_c), EC 3.5.1.38, 4.3.1.1
   L-Aspartate <-> NH3 + Fumarate  (cytosol)
   Genes: 999378_._3_._peg_._2995

10. Succinate-semialdehyde:NAD+ oxidoreductase (rxn00508_c), EC 1.2.1.16, 1.2.1.24
   H2O + NAD + 4-Oxobutanoate -> NADH + Succinate + 2 H+  (cytosol)
   Genes: 999378_._3_._peg_._2387

11. Carbon-dioxide:ammonia ligase (ADP-forming,carbamate-phosphorylating) (rxn00113_c), EC 6.3.4.16, 6.3.4.16-
   H2O + 2 ATP + CO2 + NH3 <-> 2 ADP + Phosphate + 3 H+ + Carbamoylphosphate  (cytosol)
   Genes: 999378_._3_._peg_._2653

12. L-Alanine:NAD+ oxidoreductase (deaminating) (rxn00278_c), EC 1.4.1.1
   H2O + NAD + L-Alanine <-> NADH + NH3 + Pyruvate + H+  (cytosol)
   Genes: 999378_._3_._peg_._2281

13. L-Asparagine amidohydrolase (rxn00342_c), EC 3.5.1.1, 3.5.1.38
   H2O + L-Asparagine -> NH3 + L-Aspartate  (cytosol)
   Genes: 999378_._3_._peg_._2360

Genes: 999378_._3_._peg_._2387, 999378_._3_._peg_._2946, 999378_._3_._peg_._2898, 999378_._3_._peg_._1794, 999378_._3_._peg_._2653, 999378_._3_._peg_._685, 999378_._3_._peg_._2281, 999378_._3_._peg_._1629, 999378_._3_._peg_._297, 999378_._3_._peg_._2945, 999378_._3_._peg_._2637, 999378_._3_._peg_._2638, 999378_._3_._peg_._2360, 999378_._3_._peg_._2995